Path2Models BMID000000140356: Terpenoid backbone biosynthesis
Organism: Azospirillum lipoferum (strain 4B)
17 reactions and 22 genes.
The model assigns no subsystems; reactions are grouped by the KEGG pathway of their KEGG reaction, so a group may be only a fragment of its pathway. Arrows are two-way because the pipeline did not curate directions.

1. Acetyl-CoA:acetyl-CoA C-acetyltransferase, EC 2.3.1.16, 2.3.1.9
   CoA + acetoacetyl-CoA(4-) <=> 2 acetyl-CoA(4-)  (intracellular)
   Genes: AZOLI_2388 or AZOLI_p10029 or AZOLI_p10676 or AZOLI_p30161
   KEGG R00238

2. 1-Deoxy-D-xylulose-5-phosphate pyruvate-lyase (carboxylating), EC 2.2.1.7
   H(+) + pyruvate + D-glyceraldehyde 3-phosphate <=> CO(2) + 1-deoxy-D-xylulose 5-phosphate(2-)  (intracellular)
   Genes: AZOLI_p30184 or MetaCyc_GJAA_4696_MONOMER
   KEGG R05636

3. 1-Deoxy-D-xylulose-5-phosphate isomeroreductase, EC 1.1.1.267
   H(+) + NADPH + 1-deoxy-D-xylulose 5-phosphate(2-) <=> 2-C-methyl-D-erythritol 4-phosphate(2-) + NADP(+)  (intracellular)
   Genes: AZOLI_1076 or MetaCyc_GJAA_999_MONOMER
   KEGG R05688

4. CTP: 2-C-Methyl-D-erythritol 4-phosphate cytidylyltransferase, EC 2.7.7.60
   H(+) + diphosphate(3-) + 4-CDP-2-C-methyl-D-erythritol(2-) <=> H(+) + 2-C-methyl-D-erythritol 4-phosphate(2-) + CTP(3-)  (intracellular)
   Genes: AZOLI_1339 or MetaCyc_GJAA_1247_MONOMER
   KEGG R05633

5. dimethyallyl diphosphate:NADP+ oxidoreductase, EC 1.17.1.2
   Dimethylallyl diphosphate + H2O + NADP(+) <=> H(+) + NADPH + 1-hydroxy-2-methyl-2-(E)-butenyl 4-diphosphate  (intracellular)
   Genes: AZOLI_1245 or MetaCyc_GJAA_1162_MONOMER
   KEGG R07219

6. (E)-4-hydroxy-3-methylbut-2-en-1-yl-diphosphate:oxidized ferredoxin oxidoreductase (hydrating), EC 1.17.7.1
   H(+) + 2-C-methyl-D-erythritol 2,4-cyclic diphosphate(2-) + 2 reduced ferredoxin <=> 2 oxidized ferredoxin + H2O + 1-hydroxy-2-methyl-2-(E)-butenyl 4-diphosphate  (intracellular)
   Genes: AZOLI_2859 or MetaCyc_GJAA_2659_MONOMER
   KEGG R08689

7. R08210, EC 1.17.1.2
   Dimethylallyl diphosphate + H2O + NAD(+) <=> H(+) + NADH(2-) + 1-hydroxy-2-methyl-2-(E)-butenyl 4-diphosphate  (intracellular)
   Genes: AZOLI_1245
   KEGG R08210

8. isopentenyl-diphosphate:NAD(P)+ oxidoreductase, EC 1.17.1.2
   H2O + NADP(+) + Isopentenyl diphosphate <=> H(+) + NADPH + 1-hydroxy-2-methyl-2-(E)-butenyl 4-diphosphate  (intracellular)
   Genes: AZOLI_1245 or MetaCyc_GJAA_1162_MONOMER
   KEGG R05884

9. isopentenyl-diphosphate:NAD+ oxidoreductase, EC 1.17.1.2
   H2O + NAD(+) + Isopentenyl diphosphate <=> H(+) + NADH(2-) + 1-hydroxy-2-methyl-2-(E)-butenyl 4-diphosphate  (intracellular)
   Genes: AZOLI_1245
   KEGG R08209

10. 2-trans,6-trans-farnesol:NADP+ 1-oxidoreductase, EC 1.1.1.216
   H(+) + (2E,6E)-farnesal + NADPH <=> (2E,6E)-farnesol + NADP(+)  (intracellular)
   KEGG R03264

11. ATP:4-(Cytidine 5'-diphospho)-2-C-methyl-D-erythritol 2-phosphotransferase, EC 2.7.1.148
   H(+) + 4-CDP-2-C-methyl-D-erythritol 2-phosphate + ADP <=> 4-CDP-2-C-methyl-D-erythritol(2-) + ATP  (intracellular)
   Genes: AZOLI_p50218 or MetaCyc_GJAA_5894_MONOMER
   KEGG R05634

12. 2-Phospho-4-(cytidine 5'-diphospho)-2-C-methyl-D-erythritol CMP-lyase (cyclizing), EC 4.6.1.12
   4-CDP-2-C-methyl-D-erythritol 2-phosphate <=> 2-C-methyl-D-erythritol 2,4-cyclic diphosphate(2-) + CMP  (intracellular)
   Genes: AZOLI_1339 or MetaCyc_GJAA_1247_MONOMER
   KEGG R05637

13. Isopentenyl-diphosphate delta3-delta2-isomerase, EC 5.3.3.2
   Dimethylallyl diphosphate <=> Isopentenyl diphosphate  (intracellular)
   KEGG R01123

14. GPPSYN-RXN, EC 2.5.1.1, 2.5.1.10, 2.5.1.29
   Dimethylallyl diphosphate + Isopentenyl diphosphate <=> Geranyl diphosphate + diphosphate(3-)  (intracellular)
   Genes: AZOLI_p30185 or MetaCyc_GJAA_4697_MONOMER
   KEGG R01658

15. Geranyl-diphosphate:isopentenyl-diphosphate geranyltrans-transferase, EC 2.5.1.1, 2.5.1.10, 2.5.1.29
   Geranyl diphosphate + Isopentenyl diphosphate <=> diphosphate(3-) + Farnesyl diphosphate  (intracellular)
   Genes: AZOLI_p30185 or MetaCyc_GJAA_4697_MONOMER
   KEGG R02003

16. (2E,6E)-farnesyl-diphosphate:isopentenyl-diphosphate cistransferase (adding 8 isopentenyl units), EC 2.5.1.31
   Farnesyl diphosphate + 8 Isopentenyl diphosphate <=> 8 diphosphate(3-) + Undecaprenyl diphosphate  (intracellular)
   Genes: AZOLI_1074 or MetaCyc_GJAA_997_MONOMER
   KEGG R06447

17. (2E,6E)-farnesyl-diphosphate:isopentenyl-diphosphate farnesyltranstransferase (adding 5 isopentenyl units), EC 2.5.1.90
   Farnesyl diphosphate + 5 Isopentenyl diphosphate <=> 5 diphosphate(3-) + all-trans-Octaprenyl diphosphate  (intracellular)
   Genes: AZOLI_p10352 or MetaCyc_GJAA_3261_MONOMER
   KEGG R09248

Genes: AZOLI_2388, AZOLI_p10029, AZOLI_p10676, AZOLI_p30161, AZOLI_p30184, MetaCyc_GJAA_4696_MONOMER, AZOLI_1076, MetaCyc_GJAA_999_MONOMER, AZOLI_1339, MetaCyc_GJAA_1247_MONOMER, AZOLI_p50218, MetaCyc_GJAA_5894_MONOMER, AZOLI_2859, MetaCyc_GJAA_2659_MONOMER, AZOLI_1245, MetaCyc_GJAA_1162_MONOMER, AZOLI_p30185, MetaCyc_GJAA_4697_MONOMER, AZOLI_1074, MetaCyc_GJAA_997_MONOMER, AZOLI_p10352, MetaCyc_GJAA_3261_MONOMER